No description (dengxiao01/model_contorl): genome-scale metabolic model of Thermodesulfovibrio yellowstonii DSM 11347
File rhea_THEYD.COBRA-sbml3.xml in the GitHub repository dengxiao01/model_contorl.
Description: No description
Organism: Thermodesulfovibrio yellowstonii (strain ATCC 51303 / DSM 11347 / YP87) (Strain: ATCC 51303 / DSM 11347 / YP87)
Lineage: Bacteria, Nitrospirae, Thermodesulfovibrionia, Thermodesulfovibrionales, Thermodesulfovibrionaceae, Thermodesulfovibrio

The model has 120 reactions, 267 metabolites and 109 genes. Metabolites by compartment: generic compartment 1 267.
The model file names no subsystems; reactions are grouped by the subsystem or pathway that their identifiers have in BiGG, VMH, KEGG or MetaCyc, so a group may be only a fragment of its pathway.

Subsystems (reactions, genes):
- Reactions with no subsystem: 51, 51
- Cofactor and Prosthetic Group Biosynthesis: 10, 10
- Nucleotide Salvage Pathway: 6, 3
- Cell Envelope Biosynthesis: 5, 4
- Histidine metabolism: 4, 4
- Tyrosine, Tryptophan, and Phenylalanine Metabolism: 4, 4
- Purine and Pyrimidine Biosynthesis: 4, 3
- Peptidoglycan biosynthesis: 3, 3
- Folate Metabolism: 3, 2
- Arginine and proline metabolism: 3, 3
- Phenylalanine, tyrosine and tryptophan biosynthesis: 2, 2
- S-methyl-5'-thioadenosine degradation III: 2, 2
- NADPH repair (prokaryotes): 2, 1
- Valine, leucine, and isoleucine metabolism: 2, 2
- Purine metabolism: 2, 2
- Cofactor biosynthesis: Thiamine (B1): 1, 1
- Vitamin B6 metabolism: 1, 1
- Pentose phosphate pathway: 1, 1
- Amino acid metabolism: Lysine biosynthesis: 1, 1
- NADH repair (prokaryotes): 1, 1
- NADH repair: 1, 1
- Starch and sucrose metabolism: 1, 1
- Methionine Metabolism: 1, 1
- Glycolysis / Gluconeogenesis: 1, 1
- superpathway of adenosylcobalamin salvage from cobinamide I: 1, 1
- Biomass and maintenance functions: 1, 2
- Pantothenate and CoA biosynthesis: 1, 1
- Glycine and Serine Metabolism: 1, 1
- Cofactor and Prosthetic Group Biosynthesis, Pantothenate and CoA Biosynthesis: 1, 1
- Lipopolysaccharide biosynthesis: 1, 1
- Alanine and Aspartate Metabolism: 1, 1
- Nucleotide Metabolism: 1, 1